# Nucleotide excision repair - Oceanimonas sp. AH20CE76
KEGG pathway ocj03420
Organism: Oceanimonas sp. AH20CE76 (Prokaryotes > Bacteria > other Gammaproteobacteria > Oceanimonas)
Genes are placed on KEGG's reference pathway by orthology. The organism may not use every step.
Only part of this genome's gene assignments is listed here.
Class: Genetic Information Processing > Replication and repair

Genes:
* ligA (N2M06_04895): DNA ligase (NAD+) [K01972; EC 6.5.1.2]
* polA (N2M06_00570): DNA polymerase I [K02335; EC 2.7.7.7]
* uvrB (N2M06_09500): excinuclease ABC subunit B [K03702]
